Phenylalanine, tyrosine and tryptophan biosynthesis in an organism or community that the file does not name
Subsystem of minNW_allOutput (diCenzo-GC/Tn-Core), a genome-scale metabolic model of an organism or community that the file does not name. It holds 18 reactions and 17 genes.
The model file names no subsystems; reactions are grouped by the subsystem or pathway that their identifiers have in BiGG, VMH, KEGG or MetaCyc, so a group may be only a fragment of its pathway.

1. Phosphoenolpyruvate:D-erythrose-4-phosphate, EC 2.5.1.54, 4.1.2.15
   H2O + Phosphoenolpyruvate + D-Erythrose4-phosphate => H+ + Phosphate + DAHP  (cytosol)
   Genes: smc00155
   Note: PROTEIN_ASSOCIATION:aroF;KEGG_RID:R01826;PROTEIN_CLASS:2.5.1.54

2. 2-Dehydro-3-deoxy-D-arabino-heptonate 7-phosphate phosphate-lyase, EC 4.2.3.4
   DAHP => H+ + Phosphate + 5-Dehydroquinate  (cytosol)
   Genes: smc00696
   Note: PROTEIN_ASSOCIATION:aroB;KEGG_RID:R03083;PROTEIN_CLASS:4.6.1.3

3. 3-Dehydroquinate hydro-lyase, EC 4.2.1.10
   5-Dehydroquinate => H2O + 3-Dehydroshikimate  (cytosol)
   Genes: smc01343
   Note: PROTEIN_ASSOCIATION:aroQ;KEGG_RID:R03084;PROTEIN_CLASS:4.2.1.10

4. Shikimate:NADP+ 5-oxidoreductase, EC 1.1.1.25, 1.1.1.282
   NADP + Shikimate <=> H+ + NADPH + 3-Dehydroshikimate  (cytosol)
   Genes: smc02791 or smb20037
   Note: PROTEIN_ASSOCIATION:(aroE1 or aroE2);KEGG_RID:R02413;PROTEIN_CLASS:1.1.1.25

5. ATP:shikimate 3-phosphotransferase, EC 2.7.1.71
   ATP + Shikimate <=> ADP + 3-phosphoshikimate  (cytosol)
   Genes: smc00695
   Note: PROTEIN_ASSOCIATION:aroK;KEGG_RID:R02412;PROTEIN_CLASS:2.7.1.71

6. Phosphoenolpyruvate:3-phosphoshikimate, EC 2.5.1.19
   Phosphoenolpyruvate + 3-phosphoshikimate => H+ + Phosphate + 5-O--1-Carboxyvinyl-3-phosphoshikimate  (cytosol)
   Genes: smc00333
   Note: PROTEIN_ASSOCIATION:aroA;KEGG_RID:R03460;PROTEIN_CLASS:2.5.1.19

7. 5-O-(1-Carboxyvinyl)-3-phosphoshikimate phosphate-lyase, EC 4.2.3.5
   5-O--1-Carboxyvinyl-3-phosphoshikimate => H+ + Phosphate + Chorismate  (cytosol)
   Genes: smc00007
   Note: PROTEIN_ASSOCIATION:aroC;KEGG_RID:R01714;PROTEIN_CLASS:4.2.3.5

8. Chorismate pyruvate-lyase (amino-accepting), EC 4.1.3.27
   NH3 + Chorismate => H+ + H2O + Pyruvate + Anthranilate  (cytosol)
   Genes: smc02725 and smc02725
   Note: PROTEIN_ASSOCIATION:(trpE and trpE);KEGG_RID:R00985;PROTEIN_CLASS:4.1.3.27

9. N-(5-Phospho-D-ribosyl)anthranilate:pyrophosphate, EC 2.4.2.18
   PRPP + Anthranilate => PPi + N-5-phosphoribosyl-anthranilate  (cytosol)
   Genes: smc00235
   Note: PROTEIN_ASSOCIATION:trpD;KEGG_RID:R01073;PROTEIN_CLASS:2.4.2.18

10. N-(5-Phospho-beta-D-ribosyl)anthranilate ketol-isomerase, EC 5.3.1.24
   N-5-phosphoribosyl-anthranilate <=> 1-(2-carboxyphenylamino)-1-deoxyribulose 5-phosphate  (cytosol)
   Genes: smc02767
   Note: PROTEIN_ASSOCIATION:trpF;KEGG_RID:R03509;PROTEIN_CLASS:5.3.1.24

11. 1-(2-Carboxyphenylamino)-1-deoxy-D-ribulose-5-phosphate, EC 4.1.1.48
   H+ + 1-(2-carboxyphenylamino)-1-deoxyribulose 5-phosphate => CO2 + H2O + Indoleglycerol phosphate  (cytosol)
   Genes: smc00236
   Note: PROTEIN_ASSOCIATION:trpC;KEGG_RID:R03508;PROTEIN_CLASS:4.1.1.48

12. (1S,2R)-1-C-(indol-3-yl)glycerol 3-phosphate, EC 4.1.2.8, 4.2.1.20
   Indoleglycerol phosphate <=> Glyceraldehyde3-phosphate + indol  (cytosol)
   Genes: smc02765 and smc02766
   Note: PROTEIN_ASSOCIATION:(trpA and trpB);KEGG_RID:R02340;PROTEIN_CLASS:4.2.1.20

13. L-Serine hydro-lyase (adding indoleglycerol-phosphate), EC 4.2.1.122, 4.2.1.20
   L-Serine + indol => H2O + L-Tryptophan  (cytosol)
   Genes: smc02765 and smc02766
   Note: PROTEIN_ASSOCIATION:(trpA and trpB);KEGG_RID:R00674;PROTEIN_CLASS:4.2.1.20

14. Chorismate pyruvate-lyase (amino-accepting), EC 4.1.3.27
   L-Glutamine + Chorismate => H+ + L-Glutamate + Pyruvate + Anthranilate  (cytosol)
   Genes: smc02725 and smc02725
   Note: PROTEIN_ASSOCIATION:(trpE and trpE);KEGG_RID:R00986;PROTEIN_CLASS:4.1.3.27

15. Chorismate pyruvatemutase, EC 5.4.99.5
   Chorismate => Prephenate  (cytosol)
   Genes: smc03858
   Note: PROTEIN_ASSOCIATION:pheAa;KEGG_RID:R01715;PROTEIN_CLASS:5.4.99.5

16. Prephenate hydro-lyase (decarboxylating), EC 4.2.1.51, 4.2.1.91
   H+ + Prephenate => CO2 + H2O + Phenylpyruvate  (cytosol)
   Genes: smc02899
   Note: PROTEIN_ASSOCIATION:pheA;KEGG_RID:R01373;PROTEIN_CLASS:4.2.1.91

17. Prephenate:NADP+ oxidoreductase(decarboxylating), EC 1.3.1.13
   NADP + Prephenate => CO2 + NADPH + p-hydroxyphenylpyruvate  (cytosol)
   Genes: smc00711
   Note: PROTEIN_ASSOCIATION:tyrC;KEGG_RID:R01730;PROTEIN_CLASS:1.3.1.43

18. Prephenate:NAD+ oxidoreductase(decarboxylating), EC 1.3.1.12
   NAD + Prephenate => CO2 + NADH + p-hydroxyphenylpyruvate  (cytosol)
   Genes: smc00711
   Note: PROTEIN_ASSOCIATION:tyrC;KEGG_RID:R01728;PROTEIN_CLASS:1.3.1.52

Genes: smc00696, smc00155, smc02765, smc02766, smc00236, smc01343, smc02899, smc02725, smc00007, smc00333, smc00711, smc00695, smc02767, smc02791, smb20037, smc00235, smc03858